De Novo Triacylglycerol Biosynthesis TG(22:0/22:6(4Z,7Z,10Z,13Z,16Z,19Z)/22:4(7Z,10Z,13Z,16Z)) (SMP0134422)

Organism: Mus musculus
Category: Metabolite Pathway / Metabolic

Summary:
A triglyceride (TG, triacylglycerol, TAG, or triacylglyceride) is an ester derived from glycerol and three fatty acids. Triglycerides are the main constituents of body fat in humans and other animals, as well as vegetable fat. They are also present in the blood to enable the bidirectional transference of adipose fat and blood glucose from the liver, and are a major component of human skin oils. (Wikipedia) De novo biosynthesis of triglycerides is also known as the phosphatidic acid pathway, and it is mainly associated with the liver and adipose tissue. All membrane-localized enzymes are coloured dark green in the image. First, dihydroxyacetone phosphate (or glycerone phosphate) from glycolysis is used by the cytosolic enzyme glycerol-3-phosphate dehydrogenase [NAD(+)] to synthesize sn-glycerol 3-phosphate. Second, the mitochondrial outer membrane enzyme glycerol-3-phosphate acyltransferase esterifies an acyl-group to the sn-1 position of sn-glycerol 3-phosphate to form 1-acyl-sn-glycerol 3-phosphate (lysophosphatidic acid or LPA). The next three steps are localized to the endoplasmic reticulum membrane. The enzyme 1-acyl-sn-glycerol-3-phosphate acyltransferase converts LPA into phosphatidic acid (1,2-diacyl-sn-glycerol 3-phosphate) by esterifying an acyl-group to the sn-2 position of the glycerol backbone. Next, magnesium-dependent phosphatidate phosphatase catalyzes the conversion of phosphatidic acid into diacylglycerol. Last, the enzyme diacylglycerol O-acyltransferase synthesizes triacylglycerol from diacylglycerol and a fatty acyl-CoA.

Proteins:
Glycerol-3-phosphate dehydrogenase [NAD(+)], cytoplasmic (Gpd1, P13707)

Metabolites:
Adrenoyl-CoA; Coenzyme A; DG(22:0/22:6(4Z,7Z,10Z,13Z,16Z,19Z)/0:0); Dihydroxyacetone phosphate; Docosahexaenoyl-CoA; Docosanoyl-CoA; Glycerol 3-phosphate; Hydrogen Ion; LysoPA(22:0/0:0); NAD; NADH; PA(22:0/22:6(4Z,7Z,10Z,13Z,16Z,19Z)); Phosphate; TG(22:0/22:6(4Z,7Z,10Z,13Z,16Z,19Z)/22:4(7Z,10Z,13Z,16Z)); Water

Reactions among these elements:
1. Dihydroxyacetone phosphate + NADH => Glycerol 3-phosphate + NAD; catalyst: Glycerol-3-phosphate dehydrogenase [NAD(+)], cytoplasmic (Gpd1)
2. Docosanoyl-CoA + Glycerol 3-phosphate => Coenzyme A + LysoPA(22:0/0:0); catalyst: Glycerol-3-phosphate acyltransferase (Gpam)
3. LysoPA(22:0/0:0) + Docosahexaenoyl-CoA => Coenzyme A + PA(22:0/22:6(4Z,7Z,10Z,13Z,16Z,19Z)); catalyst: 1-Acyl-sn-glycerol-3-phosphate acyltransferase (Agpat2)
4. PA(22:0/22:6(4Z,7Z,10Z,13Z,16Z,19Z)) + Water => DG(22:0/22:6(4Z,7Z,10Z,13Z,16Z,19Z)/0:0) + Phosphate; catalyst: Phosphatidate phosphatase (Lpin1)
5. DG(22:0/22:6(4Z,7Z,10Z,13Z,16Z,19Z)/0:0) + Adrenoyl-CoA => TG(22:0/22:6(4Z,7Z,10Z,13Z,16Z,19Z)/22:4(7Z,10Z,13Z,16Z)) + Coenzyme A; catalyst: Diacylglycerol O-acyltransferase

References:
PMID 3027100, PMID 3755721, PMID 3015943, PMID 1721057, PMID 16682971, PMID 16141072, PMID 9299423, PMID 14656967, PMID 15367102, PMID 11792863, PMID 11138012, PMID 9789033